A KEGG organism pathway
Organism: Sulfitobacter indolifex (Prokaryotes > Bacteria > Alphaproteobacteria > Sulfitobacter) (part 2 of 3)
Derived from the reference map by orthology, which does not show that the pathway is active here.

Reaction sequence 14
(6) Uroporphyrinogen III <=> Precorrin 2. 2 S-Adenosyl-L-methionine + Uroporphyrinogen III <=> 2 S-Adenosyl-L-homocysteine + Precorrin 2 (R03194, EC 2.1.1.107). Catalysed by uroporphyrin-III C-methyltransferase / precorrin-2 dehydrogenase / sirohydrochlorin ferrochelatase: cysG (DSM14862_01216); uroporphyrin-III C-methyltransferase: sumT (DSM14862_03163).
(7) Precorrin 2 <=> Sirohydrochlorin. Precorrin 2 + NAD+ <=> Sirohydrochlorin + NADH + H+ (R03947, EC 1.3.1.76). Catalysed by uroporphyrin-III C-methyltransferase / precorrin-2 dehydrogenase / sirohydrochlorin ferrochelatase: cysG.
(8) Sirohydrochlorin <=> Siroheme. Siroheme + 2 H+ <=> Fe2+ + Sirohydrochlorin (R02864, EC 4.99.1.4). Catalysed by uroporphyrin-III C-methyltransferase / precorrin-2 dehydrogenase / sirohydrochlorin ferrochelatase: cysG.

Reaction sequence 15 (genes listed for only part of it)
(1) Acetyl-CoA + Oxaloacetate <=> Citrate. Citrate + CoA <=> Acetyl-CoA + H2O + Oxaloacetate (R00351, EC 2.3.3.1). Catalysed by citrate synthase: gltA (DSM14862_01744).
(2) Citrate <=> cis-Aconitate. Citrate <=> cis-Aconitate + H2O (R01325, EC 4.2.1.3). Catalysed by aconitate hydratase A / 2-methylisocitrate dehydratase: acnA (DSM14862_02015).
(3) cis-Aconitate <=> Isocitrate. Isocitrate <=> cis-Aconitate + H2O (R01900, EC 4.2.1.3). Catalysed by aconitate hydratase A / 2-methylisocitrate dehydratase: acnA.
(4) Isocitrate <=> Glyoxylate. Reaction R00479. No gene is listed for this step.
(5) Acetyl-CoA + Glyoxylate <=> (S)-Malate. (S)-Malate + CoA <=> Acetyl-CoA + H2O + Glyoxylate (R00472, EC 2.3.3.9). Catalysed by malate synthase: glcB (DSM14862_01129).
(6) (S)-Malate <=> Oxaloacetate. (S)-Malate + NAD+ <=> Oxaloacetate + NADH + H+ (R00342, EC 1.1.1.37). Catalysed by malate dehydrogenase: mdh_2 (DSM14862_02483).

Reaction sequence 16 (genes listed for only part of it)
(1) Chorismate <=> 4-Hydroxybenzoate. Reaction R01302. No gene is listed for this step.
(2) 4-Hydroxybenzoate + all-trans-Polyprenyl diphosphate <=> 4-Hydroxy-3-polyprenylbenzoate. all-trans-Polyprenyl diphosphate + 4-Hydroxybenzoate <=> 4-Hydroxy-3-polyprenylbenzoate + Diphosphate (R05000, EC 2.5.1.39). Catalysed by 4-hydroxybenzoate polyprenyltransferase: ubiA (DSM14862_00614).
(3) 4-Hydroxy-3-polyprenylbenzoate <=> 2-Polyprenylphenol. Reaction R04985. No gene is listed for this step.
(4) 2-Polyprenylphenol <=> 2-Polyprenyl-6-hydroxyphenol. Reaction R08768. No gene is listed for this step.
(5) 2-Polyprenyl-6-hydroxyphenol <=> 2-Polyprenyl-6-methoxyphenol. 2-Polyprenyl-6-hydroxyphenol + S-Adenosyl-L-methionine <=> 2-Polyprenyl-6-methoxyphenol + S-Adenosyl-L-homocysteine (R08769, EC 2.1.1.222). Catalysed by 2-polyprenyl-6-hydroxyphenyl methylase / 3-demethylubiquinone-9 3-methyltransferase: ubiG (DSM14862_00042).
(6) 2-Polyprenyl-6-methoxyphenol <=> 2-Methoxy-6-all-trans-polyprenyl-1,4-benzoquinol. 2-Polyprenyl-6-methoxyphenol + Oxygen <=> 2-Methoxy-6-all-trans-polyprenyl-1,4-benzoquinol + H2O (R12658, EC 1.14.13.-). Catalysed by 2-octaprenyl-6-methoxyphenol hydroxylase: ubiH (DSM14862_00408), ubiI (DSM14862_01074).
(7) 2-Methoxy-6-all-trans-polyprenyl-1,4-benzoquinol <=> 5-Methoxy-2-methyl-3-(all-trans-polyprenyl)benzene-1,4-diol. S-Adenosyl-L-methionine + 2-Methoxy-6-all-trans-polyprenyl-1,4-benzoquinol <=> S-Adenosyl-L-homocysteine + 5-Methoxy-2-methyl-3-(all-trans-polyprenyl)benzene-1,4-diol (R09737, EC 2.1.1.201). Catalysed by demethylmenaquinone methyltransferase / 2-methoxy-6-polyprenyl-1,4-benzoquinol methylase: ubiE (DSM14862_03250).
(8) 5-Methoxy-2-methyl-3-(all-trans-polyprenyl)benzene-1,4-diol <=> 3-Demethylubiquinol. Reaction R12067. No gene is listed for this step.
(9) 3-Demethylubiquinol <=> Ubiquinol. S-Adenosyl-L-methionine + 3-Demethylubiquinol <=> S-Adenosyl-L-homocysteine + Ubiquinol (R12657, EC 2.1.1.64). Catalysed by 2-polyprenyl-6-hydroxyphenyl methylase / 3-demethylubiquinone-9 3-methyltransferase: ubiG.

Reaction sequence 17 (genes listed for only part of it)
(1) L-Aspartate <=> 4-Phospho-L-aspartate. Reaction R00480 (DSM14862_00843, ask), as in step 1 of reaction sequence 12.
(2) 4-Phospho-L-aspartate <=> L-Aspartate 4-semialdehyde. Reaction R02291 (asd2), as in step 2 of reaction sequence 12.
(3) L-Aspartate 4-semialdehyde <=> L-Homoserine. L-Homoserine + NAD+ <=> L-Aspartate 4-semialdehyde + NADH + H+ (R01773, EC 1.1.1.3). Catalysed by homoserine dehydrogenase: hom (DSM14862_01030). Alternatively: L-Homoserine + NADP+ <=> L-Aspartate 4-semialdehyde + NADPH + H+ (R01775, EC 1.1.1.3). Catalysed by homoserine dehydrogenase: hom.
(4) L-Homoserine <=> O-Phospho-L-homoserine. Reaction R01771. No gene is listed for this step.
(5) O-Phospho-L-homoserine <=> L-Threonine. O-Phospho-L-homoserine + H2O <=> L-Threonine + Orthophosphate (R01466, EC 4.2.3.1). Catalysed by threonine synthase: thrC (DSM14862_00826).

Reaction sequence 18 (genes listed for only part of it)
(1) Ammonia <=> L-Glutamine. ATP + L-Glutamate + Ammonia <=> ADP + Orthophosphate + L-Glutamine (R00253, EC 6.3.1.2). Catalysed by glutamine synthetase: ipuC (DSM14862_00125), puuA_1 (DSM14862_00982), glnA (DSM14862_01994), puuA_2 (DSM14862_02578).
(2) L-Glutamine <=> Carbamoyl phosphate. 2 ATP + L-Glutamine + HCO3- + H2O <=> 2 ADP + Orthophosphate + L-Glutamate + Carbamoyl phosphate (R00575, EC 6.3.5.5). Catalysed by carbamoyl-phosphate synthase large subunit: carB (DSM14862_00715); carbamoyl-phosphate synthase small subunit: carA (DSM14862_01078).
(3) Carbamoyl phosphate <=> L-Citrulline. Carbamoyl phosphate + L-Ornithine <=> Orthophosphate + L-Citrulline (R01398, EC 2.1.3.3). Catalysed by ornithine carbamoyltransferase: argF (DSM14862_02304).
(4) L-Citrulline <=> N-(L-Arginino)succinate. ATP + L-Citrulline + L-Aspartate <=> AMP + Diphosphate + N-(L-Arginino)succinate (R01954, EC 6.3.4.5). Catalysed by argininosuccinate synthase: argG (DSM14862_00062).
(5) N-(L-Arginino)succinate <=> L-Arginine. N-(L-Arginino)succinate <=> Fumarate + L-Arginine (R01086, EC 4.3.2.1). Catalysed by argininosuccinate lyase: argH (DSM14862_02511).
(6) L-Arginine <=> CO2 + Ammonia. Reaction R13308. No gene is listed for this step.

Reaction sequence 19
(1) Chorismate <=> Prephenate (R01715, EC 5.4.99.5). Catalysed by chorismate mutase: DSM14862_02976.
(2) Prephenate <=> Phenylpyruvate. Prephenate <=> Phenylpyruvate + H2O + CO2 (R01373, EC 4.2.1.51). Catalysed by prephenate dehydratase: pheA (DSM14862_03011).
(3) Phenylpyruvate <=> L-Phenylalanine. L-Phenylalanine + 2-Oxoglutarate <=> Phenylpyruvate + L-Glutamate (R00694, EC 2.6.1.1, 2.6.1.9). Catalysed by aspartate aminotransferase: DSM14862_00954, aspB (DSM14862_03574); aspartate aminotransferase: tyrB (DSM14862_00333); histidinol-phosphate aminotransferase: hisC_1, hisC_2.

Further reactions
3-Oxo-OPC8-CoA <=> OPC6-CoA. OPC6-CoA + Acetyl-CoA <=> CoA + 3-Oxo-OPC8-CoA (R07891, EC 2.3.1.16). Catalysed by acetyl-CoA acyltransferase: fadA_2 (DSM14862_02630).
3-Oxo-OPC6-CoA <=> OPC4-CoA. OPC4-CoA + Acetyl-CoA <=> CoA + 3-Oxo-OPC6-CoA (R07895, EC 2.3.1.16). Catalysed by acetyl-CoA acyltransferase: fadA_2.
3-Oxo-OPC4-CoA <=> (+)-7-Isojasmonic acid CoA. (+)-7-Isojasmonic acid CoA + Acetyl-CoA <=> CoA + 3-Oxo-OPC4-CoA (R07899, EC 2.3.1.16). Catalysed by acetyl-CoA acyltransferase: fadA_2.
Geranylgeranyl diphosphate <=> Prephytoene diphosphate. 2 Geranylgeranyl diphosphate <=> Diphosphate + Prephytoene diphosphate (R02065, EC 2.5.1.32). Catalysed by 15-cis-phytoene synthase: DSM14862_01678.
Prephytoene diphosphate <=> 15-cis-Phytoene. Prephytoene diphosphate <=> Diphosphate + 15-cis-Phytoene (R04218, EC 2.5.1.32). Catalysed by 15-cis-phytoene synthase: DSM14862_01678.
Acetyl-CoA <=> Acetoacetyl-CoA. 2 Acetyl-CoA <=> CoA + Acetoacetyl-CoA (R00238, EC 2.3.1.16, 2.3.1.9). Catalysed by acetyl-CoA C-acetyltransferase: thlA (DSM14862_00418), DSM14862_00579, phaA (DSM14862_00649), fadA_1 (DSM14862_00739), fadA_2, DSM14862_03028, bktB (DSM14862_03248), pcaF_2 (DSM14862_03347), pcaF_3 (DSM14862_03760).
(1R,6R)-6-Hydroxy-2-succinylcyclohexa-2,4-diene-1-carboxylate <=> 2-Succinylbenzoate. 2-Succinylbenzoate + H2O <=> (1R,6R)-6-Hydroxy-2-succinylcyclohexa-2,4-diene-1-carboxylate (R04031, EC 4.2.1.113). Catalysed by o-succinylbenzoate synthase: menC (DSM14862_04133).
Demethylmenaquinol <=> Menaquinol. Demethylmenaquinol + S-Adenosyl-L-methionine <=> Menaquinol + S-Adenosyl-L-homocysteine (R09736, EC 2.1.1.163). Catalysed by demethylmenaquinone methyltransferase / 2-methoxy-6-polyprenyl-1,4-benzoquinol methylase: ubiE.
D-Fructose 6-phosphate <=> D-Mannose 6-phosphate. D-Mannose 6-phosphate <=> D-Fructose 6-phosphate (R00772, EC 5.3.1.8). Catalysed by mannose-1-phosphate guanylyltransferase / mannose-6-phosphate isomerase: algA_1 (DSM14862_03340), algA_2 (DSM14862_03767).
D-Mannose 6-phosphate <=> D-Mannose 1-phosphate (R01818, EC 5.4.2.8). Catalysed by phosphomannomutase / phosphoglucomutase: algC (DSM14862_02316).
D-Mannose 1-phosphate <=> GDP-mannose. GTP + D-Mannose 1-phosphate <=> Diphosphate + GDP-mannose (R00885, EC 2.7.7.13). Catalysed by mannose-1-phosphate guanylyltransferase / mannose-6-phosphate isomerase: algA_1, algA_2.
Glycine <=> 5-Aminolevulinate. Succinyl-CoA + Glycine <=> 5-Aminolevulinate + CoA + CO2 (R00830, EC 2.3.1.37). Catalysed by 5-aminolevulinate synthase: hemA (DSM14862_01239).
Anthranilate <=> Anthraniloyl-CoA. ATP + Anthranilate + CoA <=> AMP + Diphosphate + Anthraniloyl-CoA (R00982, EC 6.2.1.32). Catalysed by 2-aminobenzoate-CoA ligase: bclA (DSM14862_01902).
Anthraniloyl-CoA <=> 2-Methylquinolin-4-ol. Anthraniloyl-CoA + 2 Malonyl-CoA <=> 2-Methylquinolin-4-ol + 3 CO2 + 3 CoA (R12049, EC 2.3.1.-). Catalysed by acyl carrier protein: acpP_1 (DSM14862_01542), acpP_2 (DSM14862_01844).
Indoleglycerol phosphate <=> Indole. Indoleglycerol phosphate <=> Indole + D-Glyceraldehyde 3-phosphate (R02340, EC 4.2.1.20). Catalysed by tryptophan synthase alpha chain: trpA; tryptophan synthase beta chain: trpB.
L-Methionine <=> S-Adenosyl-L-methionine. Orthophosphate + Diphosphate + S-Adenosyl-L-methionine <=> ATP + L-Methionine + H2O (R00177, EC 2.5.1.6). Catalysed by S-adenosylmethionine synthetase: metK (DSM14862_02326).
L-Tryptophan <=> Tryptamine. L-Tryptophan <=> Tryptamine + CO2 (R00685, EC 4.1.1.105, 4.1.1.28). Catalysed by aromatic-L-amino-acid/L-tryptophan decarboxylase: ddc_1 (DSM14862_01910), ddc_2 (DSM14862_02721).
2-Dehydropantoate <=> (R)-Pantoate. (R)-Pantoate + NADP+ <=> 2-Dehydropantoate + NADPH + H+ (R02472, EC 1.1.1.169). Catalysed by 2-dehydropantoate 2-reductase: DSM14862_02303.
L-Arogenate <=> L-Tyrosine. L-Arogenate + NAD+ <=> L-Tyrosine + CO2 + NADH + H+ (R00732, EC 1.3.1.43). Catalysed by cyclohexadieny/prephenate dehydrogenase: tyrC (DSM14862_00654).
L-Arogenate <=> L-Phenylalanine. L-Arogenate <=> L-Phenylalanine + H2O + CO2 (R00691, EC 4.2.1.51). Catalysed by prephenate dehydratase: pheA.
L-Glutamate + L-Cysteine => gamma-L-Glutamyl-L-cysteine. ATP + L-Glutamate + L-Cysteine <=> ADP + Orthophosphate + gamma-L-Glutamyl-L-cysteine (R00894, EC 6.3.2.2). Catalysed by glutamate---cysteine ligase: egtA (DSM14862_00617).
trans,trans-Farnesyl diphosphate <=> di-trans,poly-cis-Undecaprenyl diphosphate. trans,trans-Farnesyl diphosphate + 8 Isopentenyl diphosphate <=> di-trans,poly-cis-Undecaprenyl diphosphate + 8 Diphosphate (R06447, EC 2.5.1.31). Catalysed by undecaprenyl diphosphate synthase: uppS (DSM14862_01337).
trans,trans-Farnesyl diphosphate <=> all-trans-Octaprenyl diphosphate. trans,trans-Farnesyl diphosphate + 5 Isopentenyl diphosphate <=> all-trans-Octaprenyl diphosphate + 5 Diphosphate (R09248, EC 2.5.1.90). Catalysed by octaprenyl-diphosphate synthase: ispB (DSM14862_00644).
Acyl-carrier protein + Malonyl-CoA <=> Malonyl-[acyl-carrier protein]. Malonyl-CoA + Acyl-carrier protein <=> CoA + Malonyl-[acyl-carrier protein] (R01626, EC 2.3.1.39). Catalysed by [acyl-carrier-protein] S-malonyltransferase: fabD (DSM14862_01848).
Acetyl-CoA <=> Malonyl-CoA. ATP + Acetyl-CoA + HCO3- <=> ADP + Orthophosphate + Malonyl-CoA (R00742, EC 6.4.1.2). Catalysed by acetyl-CoA carboxylase, biotin carboxylase subunit: accC (DSM14862_01870); acetyl-CoA carboxylase carboxyl transferase subunit alpha: accA (DSM14862_03057); acetyl-CoA carboxylase carboxyl transferase subunit beta: accD (DSM14862_03131); acetyl-CoA carboxylase biotin carboxyl carrier protein: accB (DSM14862_01869).
Acetaldehyde <=> Acetate. Acetaldehyde + NAD+ + H2O <=> Acetate + NADH + H+ (R00710, EC 1.2.1.3). Catalysed by aldehyde dehydrogenase (NAD+): aldA (DSM14862_00442), ald_1 (DSM14862_01305), betB_2 (DSM14862_03867).
Acetate <=> Acetyl-CoA. ATP + Acetate + CoA <=> AMP + Diphosphate + Acetyl-CoA (R00235, EC 6.2.1.1). Catalysed by acetyl-CoA synthetase: acsA_2 (DSM14862_01159), acsA_3 (DSM14862_02102).
Propanoyl-CoA + Acetyl-CoA <=> 2-Methylacetoacetyl-CoA. Propanoyl-CoA + Acetyl-CoA <=> CoA + 2-Methylacetoacetyl-CoA (R00927, EC 2.3.1.16). Catalysed by acetyl-CoA acyltransferase: fadA_2.
Malonyl-CoA <=> Dodecanoyl-[acyl-carrier protein]. Malonyl-CoA + Acetyl-CoA <=> Dodecanoyl-[acyl-carrier protein] (R11671). Catalysed by 3-oxoacyl-[acyl-carrier protein] reductase: fabG_3 (DSM14862_01195), fabG_4 (DSM14862_01845), fabG_8 (DSM14862_02816); enoyl-[acyl-carrier protein] reductase I: fabI_1 (DSM14862_01727), fabI_2 (DSM14862_02345); [acyl-carrier-protein] S-malonyltransferase: fabD.
4-Hydroxybenzoyl-CoA <=> 4-Hydroxybenzoate. 4-Hydroxybenzoyl-CoA + H2O <=> 4-Hydroxybenzoate + CoA (R01301, EC 3.1.2.23). Catalysed by 4-hydroxybenzoyl-CoA thioesterase: DSM14862_04308.
L-Aspartate <=> Oxaloacetate. L-Aspartate + 2-Oxoglutarate <=> Oxaloacetate + L-Glutamate (R00355, EC 2.6.1.1). Catalysed by aspartate aminotransferase: DSM14862_00954, aspB; aspartate aminotransferase: tyrB.
Oxaloacetate <=> Phosphoenolpyruvate. ATP + Oxaloacetate <=> ADP + Phosphoenolpyruvate + CO2 (R00341, EC 4.1.1.49). Catalysed by phosphoenolpyruvate carboxykinase (ATP): pckA (DSM14862_02960).
Pyruvate <=> Phosphoenolpyruvate. ATP + Pyruvate <=> ADP + Phosphoenolpyruvate (R00200, EC 2.7.1.40). Catalysed by pyruvate kinase: ttuE (DSM14862_03048).
Pyruvate <=> Acetyl-CoA. Pyruvate + CoA + NAD+ <=> Acetyl-CoA + CO2 + NADH + H+ (R00209, EC 1.2.1.104). Catalysed by pyruvate dehydrogenase E1 component subunit alpha: acoA (DSM14862_01821); pyruvate dehydrogenase E1 component subunit beta: bfmBAB (DSM14862_01822); pyruvate dehydrogenase E1 component: aceE (DSM14862_04008); dihydrolipoyl dehydrogenase: lpd, lpd3; pyruvate dehydrogenase E2 component (dihydrolipoyllysine-residue acetyltransferase): pdhC (DSM14862_01823).
3,4-Dihydroxy-L-phenylalanine <=> Dopamine. 3,4-Dihydroxy-L-phenylalanine <=> Dopamine + CO2 (R02080, EC 4.1.1.28). Catalysed by aromatic-L-amino-acid/L-tryptophan decarboxylase: ddc_1, ddc_2.
Dopamine <=> 3,4-Dihydroxyphenylacetaldehyde. Dopamine + H2O + Oxygen <=> 3,4-Dihydroxyphenylacetaldehyde + Ammonia + Hydrogen peroxide (R04300, EC 1.4.3.21, 1.4.3.4). Catalysed by monoamine oxidase: rebO (DSM14862_03560); primary-amine oxidase: maoA (DSM14862_02085).
(S)-4-Hydroxymandelate <=> 4-Hydroxyphenylglyoxylate. (S)-4-Hydroxymandelate + Oxygen <=> 4-Hydroxyphenylglyoxylate + Hydrogen peroxide (R06633, EC 1.1.3.46). Catalysed by 4-hydroxymandelate oxidase: hmo (DSM14862_02055).
L-Tyrosine <=> 3-(4-Hydroxyphenyl)pyruvate. L-Tyrosine + 2-Oxoglutarate <=> 3-(4-Hydroxyphenyl)pyruvate + L-Glutamate (R00734, EC 2.6.1.1, 2.6.1.9). Catalysed by aspartate aminotransferase: DSM14862_00954, aspB; aspartate aminotransferase: tyrB; histidinol-phosphate aminotransferase: hisC_1, hisC_2.
L-Tyrosine <=> Tyramine. L-Tyrosine <=> Tyramine + CO2 (R00736, EC 4.1.1.28). Catalysed by aromatic-L-amino-acid/L-tryptophan decarboxylase: ddc_1, ddc_2.
Dimethylallyl diphosphate <=> tRNA containing 6-isopentenyladenosine. Dimethylallyl diphosphate + tRNA adenine <=> Diphosphate + tRNA containing 6-isopentenyladenosine (R01122, EC 2.5.1.75). Catalysed by tRNA dimethylallyltransferase: miaA (DSM14862_01334).
Dimethylallyl diphosphate <=> 1-Hydroxy-2-methyl-2-butenyl 4-diphosphate. Dimethylallyl diphosphate + 2 Oxidized ferredoxin + H2O <=> 1-Hydroxy-2-methyl-2-butenyl 4-diphosphate + 2 Reduced ferredoxin + 2 H+ (R08210, EC 1.17.7.4). Catalysed by 4-hydroxy-3-methylbut-2-en-1-yl diphosphate reductase: ispH.
Menaquinone <=> Menaquinol. Menaquinone + H+ + NADH <=> Menaquinol + NAD+ (R02964, EC 1.6.5.2). Catalysed by NAD(P)H dehydrogenase (quinone): DSM14862_02017.
Phylloquinol <=> Phylloquinone. Phylloquinone + NADH + H+ <=> Phylloquinol + NAD+ (R03816, EC 1.6.5.2). Catalysed by NAD(P)H dehydrogenase (quinone): DSM14862_02017.
2-Oxoglutarate <=> Succinyl-CoA. 2-Oxoglutarate + CoA + NAD+ <=> Succinyl-CoA + CO2 + NADH + H+ (R08549, EC 1.2.1.105). Catalysed by 2-oxoglutarate dehydrogenase E1 component: sucA (DSM14862_02495); dihydrolipoyl dehydrogenase: lpd, lpd3; 2-oxoglutarate dehydrogenase E2 component (dihydrolipoamide succinyltransferase): sucB (DSM14862_02496).
L-Glutamate <=> 2-Oxoglutarate. 2 L-Glutamate + NADP+ <=> L-Glutamine + 2-Oxoglutarate + NADPH + H+ (R00114, EC 1.4.1.13). Catalysed by glutamate synthase (NADPH) large chain: gltB (DSM14862_00233); glutamate synthase (NADPH) small chain: gltD (DSM14862_00230).
L-Glutamate <=> L-Glutamyl 5-phosphate. ATP + L-Glutamate <=> ADP + L-Glutamyl 5-phosphate (R00239, EC 2.7.2.11). Catalysed by glutamate 5-kinase: proB (DSM14862_01509).
L-Glutamate <=> N-Acetyl-L-glutamate. Acetyl-CoA + L-Glutamate <=> CoA + N-Acetyl-L-glutamate (R00259, EC 2.3.1.1). Catalysed by glutamate N-acetyltransferase / amino-acid N-acetyltransferase: argJ (DSM14862_00032).
N-Acetyl-L-glutamate <=> N-Acetyl-L-glutamate 5-phosphate. ATP + N-Acetyl-L-glutamate <=> ADP + N-Acetyl-L-glutamate 5-phosphate (R02649, EC 2.7.2.8). Catalysed by acetylglutamate kinase: argB (DSM14862_00550).
L-Glutamate + L-Aspartate 4-semialdehyde <=> 2-Oxoglutarate + L-2,4-Diaminobutanoate (R06977, EC 2.6.1.76). Catalysed by diaminobutyrate-2-oxoglutarate transaminase: ectB (DSM14862_03234).
Uroporphyrinogen I <=> Coproporphyrinogen I. Uroporphyrinogen I <=> Coproporphyrinogen I + 4 CO2 (R04972, EC 4.1.1.37). Catalysed by uroporphyrinogen decarboxylase: hemE.
Heme <=> Heme O. Heme + H2O + trans,trans-Farnesyl diphosphate <=> Heme O + Diphosphate (R07411, EC 2.5.1.141). Catalysed by heme o synthase: ctaB (DSM14862_00821).
Heme O <=> Heme A. Heme O + H2O + 2 Acceptor <=> Heme A + 2 Reduced acceptor (R07412, EC 1.17.99.9). Catalysed by heme a synthase: ctaA (DSM14862_01423).
3-Phospho-D-glycerate <=> 3-Phospho-D-glyceroyl phosphate. ATP + 3-Phospho-D-glycerate <=> ADP + 3-Phospho-D-glyceroyl phosphate (R01512, EC 2.7.2.3). Catalysed by phosphoglycerate kinase: pgk (DSM14862_01819).
3-Phospho-D-glycerate <=> 3-Phosphonooxypyruvate. 3-Phospho-D-glycerate + NAD+ <=> 3-Phosphonooxypyruvate + NADH + H+ (R01513, EC 1.1.1.95). Catalysed by D-3-phosphoglycerate dehydrogenase / 2-oxoglutarate reductase: DSM14862_02076, serA (DSM14862_03243).
L-Serine <=> Pyruvate. L-Serine <=> Pyruvate + Ammonia (R00220, EC 4.3.1.17, 4.3.1.19). Catalysed by L-serine dehydratase: tdcG (DSM14862_01034); threonine dehydratase: ilvA (DSM14862_00061), psdht (DSM14862_00450), thadh (DSM14862_02350), tdcB (DSM14862_04000).
L-Serine <=> O-Phospho-L-serine. O-Phospho-L-serine + H2O <=> L-Serine + Orthophosphate (R00582, EC 3.1.3.3). Catalysed by phosphoserine phosphatase: DSM14862_03240.
O-Phospho-L-serine <=> 3-Phosphonooxypyruvate. O-Phospho-L-serine + 2-Oxoglutarate <=> 3-Phosphonooxypyruvate + L-Glutamate (R04173, EC 2.6.1.52). Catalysed by phosphoserine aminotransferase: serC (DSM14862_03242).
L-Cystathionine <=> L-Homocysteine. L-Cystathionine + H2O <=> L-Homocysteine + Ammonia + Pyruvate (R01286, EC 4.4.1.13). Catalysed by cysteine-S-conjugate beta-lyase: patB (DSM14862_03090).
L-Homocysteine <=> L-Methionine. 5-Methyltetrahydrofolate + L-Homocysteine <=> Tetrahydrofolate + L-Methionine (R00946, EC 2.1.1.13). Catalysed by 5-methyltetrahydrofolate--homocysteine methyltransferase: acsE (DSM14862_01463), metH_1 (DSM14862_01588).
2-(2'-Methylthio)ethylmalic acid <=> 3-(2'-Methylthio)ethylmalic acid (R08620, EC 4.2.1.170). Catalysed by 3-isopropylmalate/(R)-2-methylmalate dehydratase large subunit: leuC.
2-Oxo-5-methylthiopentanoic acid <=> Homomethionine. 2-Oxo-5-methylthiopentanoic acid + L-Amino acid <=> Homomethionine + 2-Oxo acid (R08622, EC 2.6.1.-). Catalysed by branched-chain amino acid aminotransferase: ilvE_1, ilvE_2.
D-Glycerate <=> 2-Phospho-D-glycerate. D-Glycerate + ATP <=> 2-Phospho-D-glycerate + ADP (R08572, EC 2.7.1.165). Catalysed by glycerate 2-kinase: ttuD (DSM14862_02355).
2-Phospho-D-glycerate <=> Phosphoenolpyruvate. 2-Phospho-D-glycerate <=> Phosphoenolpyruvate + H2O (R00658, EC 4.2.1.11). Catalysed by enolase 1/2/3: eno (DSM14862_01642).
2-Phospho-D-glycerate <=> 3-Phospho-D-glycerate (R01518, EC 5.4.2.12). Catalysed by 2,3-bisphosphoglycerate-independent phosphoglycerate mutase: gpmI (DSM14862_03139).
Ammonia <=> L-Glutamine. L-Glutamine + H2O <=> L-Glutamate + Ammonia (R00256, EC 3.5.1.2, 6.3.5.5). Catalysed by glutaminase: glsA (DSM14862_01095); carbamoyl-phosphate synthase large subunit: carB; carbamoyl-phosphate synthase small subunit: carA; phosphoribosylformylglycinamidine synthase subunit PurQ / glutaminase: purQ (DSM14862_01584).
L-Proline <=> (S)-1-Pyrroline-5-carboxylate. L-Proline + NAD+ <=> (S)-1-Pyrroline-5-carboxylate + NADH + H+ (R01248, EC 1.5.1.2). Catalysed by pyrroline-5-carboxylate reductase: proC (DSM14862_00707).
L-Proline <=> (S)-1-Pyrroline-5-carboxylate. L-Proline + NADP+ <=> (S)-1-Pyrroline-5-carboxylate + NADPH + H+ (R01251, EC 1.5.1.2). Catalysed by pyrroline-5-carboxylate reductase: proC.
L-Proline <=> (S)-1-Pyrroline-5-carboxylate. L-Proline + Quinone <=> (S)-1-Pyrroline-5-carboxylate + Hydroquinone (R01253, EC 1.5.5.2). Catalysed by RHH-type transcriptional regulator, proline utilization regulon repressor / proline dehydrogenase / delta 1-pyrroline-5-carboxylate dehydrogenase: putA (DSM14862_02218).
ATP + Glycerol <=> ADP + sn-Glycerol 3-phosphate (R00847, EC 2.7.1.30). Catalysed by glycerol kinase: glpK (DSM14862_03906).
Links D-Glyceraldehyde and D-Glycerate. D-Glyceraldehyde + NAD+ + H2O <=> D-Glycerate + NADH + H+ (R01752, EC 1.2.1.3). Catalysed by aldehyde dehydrogenase (NAD+): aldA, ald_1, betB_2.
CDP-diacylglycerol <=> Phosphatidylserine. CDP-diacylglycerol + L-Serine <=> CMP + Phosphatidylserine (R01800, EC 2.7.8.8). Catalysed by CDP-diacylglycerol---serine O-phosphatidyltransferase: pcs_2 (DSM14862_02338).
Phosphatidylserine <=> Phosphatidylethanolamine. Phosphatidylserine <=> Phosphatidylethanolamine + CO2 (R02055, EC 4.1.1.65). Catalysed by phosphatidylserine decarboxylase: psd (DSM14862_02337).
Phosphatidate <=> CDP-diacylglycerol. CTP + Phosphatidate <=> Diphosphate + CDP-diacylglycerol (R01799, EC 2.7.7.41). Catalysed by phosphatidate cytidylyltransferase: cdsA (DSM14862_01338).
CDP-diacylglycerol <=> Phosphatidylcholine. CDP-diacylglycerol + Choline <=> CMP + Phosphatidylcholine (R05794, EC 2.7.8.24). Catalysed by phosphatidylcholine synthase: pcs_1 (DSM14862_02287).
Phosphatidate <=> 1-Acyl-sn-glycerol 3-phosphate. Phosphatidate + CoA <=> 1-Acyl-sn-glycerol 3-phosphate + Acyl-CoA (R02241, EC 2.3.1.51). Catalysed by 1-acyl-sn-glycerol-3-phosphate acyltransferase: DSM14862_02503.
Phosphatidylethanolamine <=> Phosphatidyl-N-methylethanolamine. S-Adenosyl-L-methionine + Phosphatidylethanolamine <=> S-Adenosyl-L-homocysteine + Phosphatidyl-N-methylethanolamine (R02056, EC 2.1.1.17). Catalysed by phosphatidylethanolamine/phosphatidyl-N-methylethanolamine N-methyltransferase: rebM (DSM14862_02339).
Phosphatidyl-N-methylethanolamine <=> Phosphatidyl-N-dimethylethanolamine. S-Adenosyl-L-methionine + Phosphatidyl-N-methylethanolamine <=> S-Adenosyl-L-homocysteine + Phosphatidyl-N-dimethylethanolamine (R03424, EC 2.1.1.71). Catalysed by phosphatidylethanolamine/phosphatidyl-N-methylethanolamine N-methyltransferase: rebM.

The pathway described above: Biosynthesis of secondary metabolites - Sulfitobacter indolifex
KEGG pathway sinl01110
